One subsystem of KBase model GCF_000006945.2, a genome-scale metabolic model of Salmonella enterica subsp. enterica serovar Typhimurium str. LT2: 12 reactions and 11 genes.
The model file names no subsystems; reactions are grouped by the subsystem or pathway that their identifiers have in BiGG, VMH, KEGG or MetaCyc, so a group may be only a fragment of its pathway.

1. D-Galactonate hydro-lyase, EC 4.2.1.6
   D-Galactonate -> H2O + 2-Dehydro-3-deoxy-D-galactonate  (cytosol)
   Genes: dgoA [STM3828]

2. ATP:2-dehydro-3-deoxy-galactonokinase, EC 2.7.1.178, 2.7.1.58
   ATP + 2-Dehydro-3-deoxy-D-galactonate <-> ADP + H+ + 2-Dehydro-3-deoxy-D-galactonate 6-phosphate  (cytosol)
   Genes: dgoK [STM3829]

3. UDPglucose 4-epimerase, EC 5.1.3.2
   UDP-glucose <-> UDP-galactose  (cytosol)
   Genes: galE [STM0776] and rfbJ [STM2089]

4. UDP-D-galactopyranose furanomutase, EC 5.4.99.9
   UDP-galactose <-> UDP-D-galacto-1,4-furanose  (cytosol)
   Genes: STM0719

5. UTP:alpha-D-galactose-1-phosphate uridylyltransferase, EC 2.7.7.10
   UTP + D-Galactose 1-phosphate <-> PPi + UDP-galactose  (cytosol)
   Genes: galT [STM0775]

6. Galactitol-1-phosphate:NAD oxidoreductase, EC 1.1.1.-, 1.1.1.251
   NAD + Galactitol 1-phosphate <-> NADH + H+ + D-Tagatose 6-phosphate  (cytosol)
   Genes: STM3261

7. ATP:D-tagatose-6-phosphate 1-phosphotransferase, EC 2.7.1.11, 2.7.1.144, 2.7.1.56
   ATP + D-Tagatose 6-phosphate <-> ADP + H+ + D-Tagatose 1,6-biphosphate  (cytosol)
   Genes: fruK [STM2205] or pfkA [STM4062]

8. a-galactosidase (stachyose), EC 3.2.1.22
   H2O + Stachyose -> Galactose + Melitose  (cytosol)
   Genes: melA [STM4298]

9. melibiose galactohydrolase, EC 3.2.1.22
   H2O + Melibiose <-> D-Glucose + Galactose  (cytosol)
   Genes: melA [STM4298]

10. ATP:D-galactose 1-phosphotransferase, EC 2.7.1.6
   ATP + Galactose <-> ADP + H+ + D-Galactose 1-phosphate  (cytosol)
   Genes: galK [STM0774]

11. Raffinose galactohydrolase, EC 3.2.1.22
   H2O + Melitose -> Sucrose + Galactose  (cytosol)
   Genes: melA [STM4298]

12. rxn03838, EC 3.2.1.22
   H2O + Manninotriose -> Galactose + Melibiose  (cytosol)
   Genes: melA [STM4298]

Genes: fruK, pfkA, dgoA, galE, rfbJ, dgoK, STM0719, melA, STM3261, galT, galK

Subsystem: Galactose metabolism